Entner-Doudoroff pathway III (semi-phosphorylative) in an organism or community that the file does not name
Subsystem of miBC2022_Anaerocaecibacter_muris_CLA_AA_M11-draft (thh32/MiMiC2), a genome-scale metabolic model of an organism or community that the file does not name. It holds 38 reactions and 7 genes.

- H2O + NADP + 2,5-Dioxopentanoate <=> 2 H+ + 2-Oxoglutarate + NADPH in the cytosol. 2,5-dioxopentanoate:NADP+ 5-oxidoreductase (EC 1.2.1.3, 1.1.1.70), encoded by NODE_2_length_399085_cov_448.486211_332784_331486.
- 2-Phospho-D-glycerate <=> H2O + Phosphoenolpyruvate in the cytosol. 2-phospho-D-glycerate hydro-lyase (phosphoenolpyruvate-forming) (EC 4.2.1.11), encoded by NODE_5_length_175385_cov_428.275281_133231_134514.
- H+ + ADP + Phosphoenolpyruvate => Pyruvate + ATP in the cytosol. ATP:pyruvate 2-O-phosphotransferase (EC 2.7.1.40), encoded by NODE_1_length_400106_cov_444.264081_107995_109407.
- (2R)-2-hydroxy-4-oxopentanedioate <=> Pyruvate + Glyoxalate in the cytosol. D-4-Hydroxy-2-oxoglutarate glyoxylate-lyase (EC 4.1.1.112, 4.1.1.3, 7.2.4.2), encoded by NODE_5_length_175385_cov_428.275281_88364_89743 and NODE_5_length_175385_cov_428.275281_87176_88303.
- H+ + Phosphoenolpyruvate + GDP => Pyruvate + GTP in the cytosol. GTP:pyruvate 2-O-phosphotransferase (EC 2.7.1.40), encoded by NODE_1_length_400106_cov_444.264081_107995_109407.
- H+ + Phosphoenolpyruvate + CDP => Pyruvate + CTP in the cytosol. CTP:pyruvate 2-O-phosphotransferase (EC 2.7.1.40), encoded by NODE_1_length_400106_cov_444.264081_107995_109407.
- H+ + UDP + Phosphoenolpyruvate => Pyruvate + UTP in the cytosol. UTP:pyruvate 2-O-phosphotransferase (EC 2.7.1.40), encoded by NODE_1_length_400106_cov_444.264081_107995_109407.
- H+ + Phosphoenolpyruvate + IDP => Pyruvate + ITP in the cytosol. ITP:pyruvate 2-O-phosphotransferase (EC 2.7.1.40), encoded by NODE_1_length_400106_cov_444.264081_107995_109407.
- H+ + Phosphoenolpyruvate + dADP => Pyruvate + dATP in the cytosol. dATP:pyruvate 2-O-phosphotransferase (EC 2.7.1.40), encoded by NODE_1_length_400106_cov_444.264081_107995_109407.
- H+ + Phosphoenolpyruvate + dGDP => Pyruvate + dGTP in the cytosol. dGTP:pyruvate 2-O-phosphotransferase (EC 2.7.1.40), encoded by NODE_1_length_400106_cov_444.264081_107995_109407.
- H+ + Phosphoenolpyruvate + NDP => Pyruvate + NTP in the cytosol. NTP:pyruvate O2-phosphotransferase (EC 2.7.1.40), encoded by NODE_1_length_400106_cov_444.264081_107995_109407.
- H2O + NAD + Acetaldehyde => 2 H+ + NADH + Acetate in the cytosol. Acetaldehyde:NAD+ oxidoreductase (EC 1.2.1.3, 1.1.1.70), encoded by NODE_2_length_399085_cov_448.486211_332784_331486.
- 2 H+ + NADH + beta-Alanine <=> H2O + NAD + 3-Aminopropanal in the cytosol. 3-aminopropanal:NAD+ oxidoreductase (EC 1.2.1.3, 1.1.1.70), encoded by NODE_2_length_399085_cov_448.486211_332784_331486.
- 2-Phospho-D-glycerate <=> 3-Phosphoglycerate in the cytosol. 2-Phospho-D-glycerate 2,3-phosphomutase (EC 5.4.2.12), encoded by NODE_7_length_114401_cov_452.492285_63941_65440.
- GLCN => H2O + 2-keto-3-deoxygluconate in the cytosol. D-gluconate hydro-lyase (2-dehydro-3-deoxy-D-gluconate-forming) (EC 4.2.1.140, 4.2.1.39), encoded by NODE_2_length_399085_cov_448.486211_93961_92294.
- H2O + NAD + D-Glyceraldehyde => 2 H+ + NADH + Glycerate in the cytosol. D-Glyceraldehyde:NAD+ oxidoreductase (EC 1.2.1.3, 1.1.1.70), encoded by NODE_2_length_399085_cov_448.486211_332784_331486.
- H2O + NADP + 4-Aminobutanal => 2 H+ + NADPH + GABA in the cytosol. 4-Aminobutyraldehyde:NAD+ oxidoreductase (EC 1.2.1.3, 1.1.1.70), encoded by NODE_2_length_399085_cov_448.486211_332784_331486.
- H2O + NAD + 4-Aminobutanal => 2 H+ + NADH + GABA in the cytosol. 4-aminobutanal:NAD+ 1-oxidoreductase (EC 1.2.1.3, 1.1.1.70), encoded by NODE_2_length_399085_cov_448.486211_332784_331486.
- H2O + NAD + Indoleacetaldehyde <=> 2 H+ + NADH + Indoleacetate in the cytosol. Indole-3-acetaldehyde:NAD+ oxidoreductase (EC 1.2.1.3, 1.1.1.70), encoded by NODE_2_length_399085_cov_448.486211_332784_331486.
- H2O + NAD + 2-Propyn-1-al <=> 2 H+ + NADH + Propynoate in the cytosol. 2-Propyn-1-al:NAD+ oxidoreductase (EC 1.2.1.3, 1.1.1.70), encoded by NODE_2_length_399085_cov_448.486211_332784_331486.
- 2 H2O + NAD + Glucurone => 3 H+ + NADH + D-Glucarate in the cytosol. D-Glucuronolactone:NAD+ oxidoreductase (EC 1.2.1.3, 1.1.1.70), encoded by NODE_2_length_399085_cov_448.486211_332784_331486.
- H2O + NAD + 4-Trimethylammoniobutanal <=> 2 H+ + NADH + gamma-butyrobetaine in the cytosol. 4-Trimethylammoniobutanal:NAD+ 1-oxidoreductase (EC 1.2.1.3, 1.1.1.70), encoded by NODE_2_length_399085_cov_448.486211_332784_331486.
- H2O + NAD + Protocatechuatealdehyde <=> 2 H+ + NADH + Homoprotocatechuate in the cytosol. 3,4-Dihydroxyphenylacetaldehyde:NAD+ oxidoreductase (EC 1.2.1.3, 1.1.1.70), encoded by NODE_2_length_399085_cov_448.486211_332784_331486.
- H2O + NAD + 3-Oxo-2-methylpropanoate <=> 2 H+ + NADH + Methylmalonate in the cytosol. (S)-Methylmalonate semialdehyde:NAD+ oxidoreductase (EC 1.2.1.3, 1.1.1.70), encoded by NODE_2_length_399085_cov_448.486211_332784_331486.
- H2O + NAD + Imidazole acetaldehyde <=> 2 H+ + NADH + 4-Imidazoleacetate in the cytosol. Imidazole acetaldehyde:NAD+ oxidoreductase (EC 1.2.1.3, 1.1.1.70), encoded by NODE_2_length_399085_cov_448.486211_332784_331486.
- 3-Phospho-D-erythronate <=> H2O + Phosphoenol-4-deoxy-3-tetrulosonate in the cytosol. 3-Phospho-D-erythronate hydro-lyase (EC 4.2.1.11), encoded by NODE_5_length_175385_cov_428.275281_133231_134514.
- H2O + NAD + 3alpha,7alpha-Dihydroxy-5beta-cholestan-26-al <=> 2 H+ + NADH + 3alpha,7alpha-Dihydroxy-5beta-cholestanate in the cytosol. 3alpha,7alpha-Dihydroxy-5beta-cholestan-26-al:NAD+ oxidoreductase (EC 1.2.1.3, 1.1.1.70), encoded by NODE_2_length_399085_cov_448.486211_332784_331486.
- H2O + NAD + 3,4-Dihydroxymandelaldehyde <=> 2 H+ + NADH + Dihydroxymandelic acid in the cytosol. 3,4-Dihydroxymandelaldehyde:NAD+ oxidoreductase (EC 1.2.1.3, 1.1.1.70), encoded by NODE_2_length_399085_cov_448.486211_332784_331486.
- H2O + NAD + 3-Methoxy-4-hydroxyphenylglycolaldehyde <=> 2 H+ + NADH + Vanillylmandelic acid in the cytosol. 3-Methoxy-4-hydroxyphenylglycolaldehyde:NAD+ oxidoreductase (EC 1.2.1.3, 1.1.1.70), encoded by NODE_2_length_399085_cov_448.486211_332784_331486.
- H2O + NAD + 5-Hydroxyindoleacetaldehyde <=> 2 H+ + NADH + 5-Hydroxyindoleacetate in the cytosol. 5-Hydroxyindoleacetaldehyde:NAD+ oxidoreductase (EC 1.2.1.3, 1.1.1.70), encoded by NODE_2_length_399085_cov_448.486211_332784_331486.
- H2O + NAD + N4-Acetylaminobutanal <=> 2 H+ + NADH + 4-Acetamidobutanoate in the cytosol. N4-Acetylaminobutanal:NAD+ oxidoreductase (EC 1.2.1.3, 1.1.1.70), encoded by NODE_2_length_399085_cov_448.486211_332784_331486.
- H2O + NAD + 2-Chloroethanal <=> 2 H+ + NADH + Chloroacetic acid in the cytosol. Chloroacetaldehyde:NAD+ oxidoreductase (EC 1.2.1.3, 1.1.1.70), encoded by NODE_2_length_399085_cov_448.486211_332784_331486.
- H2O + NAD + Perillaldehyde <=> 2 H+ + NADH + Perillic acid in the cytosol. Aldehyde:NAD+ oxidoreductase (EC 1.2.1.3, 1.1.1.70), encoded by NODE_2_length_399085_cov_448.486211_332784_331486.
- H2O + NAD + octanal <=> 2 H+ + NADH + octanoate in the cytosol. 1-octanal dehydrogenase (NAD+) (EC 1.2.1.3, 1.1.1.70), encoded by NODE_2_length_399085_cov_448.486211_332784_331486.
- H2O + NAD + 1-Octanal <=> 2 H+ + NADH + octanoate in the cytosol. fatty aldehyde dehydrogenase (EC 1.2.1.3, 1.1.1.70), encoded by NODE_2_length_399085_cov_448.486211_332784_331486.
- H2O + NADP + Acetaldehyde => 2 H+ + NADPH + Acetate in the cytosol. aldehyde dehydrogenase, putative / antiquitin, putative (EC 1.2.1.3, 1.1.1.70), encoded by NODE_2_length_399085_cov_448.486211_332784_331486.
- H2O + NAD + 3-Butyn-1-al <=> 2 H+ + NADH + 3-Butynoate in the cytosol. 3-Butyn-1-al:NAD+ oxidoreductase (EC 1.2.1.3, 1.1.1.70), encoded by NODE_2_length_399085_cov_448.486211_332784_331486.
- H2O + NAD + 2-Oxopropanal => Pyruvate + 2 H+ + NADH in the cytosol. ALDEHYDE DEHYDROGENASE (EC 1.2.1.3, 1.1.1.70), encoded by NODE_2_length_399085_cov_448.486211_332784_331486.